A KEGG organism pathway
Organism: Mycobacterium avium subsp. paratuberculosis MAP4 (Prokaryotes > Bacteria > Actinomycetota > Mycobacterium)
Projected from a reference pathway through KEGG orthologs, so not all of it need apply to this organism.
Only part of this genome's gene assignments is listed here.

Reaction sequence 1 (genes listed for only part of it):
1) Sulfur-carrier protein => Adenylyl-[sulfur-carrier protein]. Reaction R07459.
2) Adenylyl-[sulfur-carrier protein] => Thiocarboxy-[sulfur-carrier protein]. [Enzyme]-S-sulfanylcysteine + Adenylyl-[sulfur-carrier protein] + Reduced acceptor <=> AMP + Thiocarboxy-[sulfur-carrier protein] + [Enzyme]-cysteine + Acceptor (R07461, EC 2.8.1.4). Catalysed by tRNA uracil 4-sulfurtransferase: MAP4_2134.
3) New starting compound: Glycine => Iminoglycine. Glycine + Oxygen <=> Iminoglycine + Hydrogen peroxide (R07463, EC 1.4.3.19). Catalysed by glycine oxidase: MAP4_4013.
4) 1-Deoxy-D-xylulose 5-phosphate + Iminoglycine + Thiocarboxy-[sulfur-carrier protein] => 2-[(2R,5Z)-2-Carboxy-4-methylthiazol-5(2H)-ylidene]ethyl phosphate. 1-Deoxy-D-xylulose 5-phosphate + Iminoglycine + Thiocarboxy-[sulfur-carrier protein] <=> 2-[(2R,5Z)-2-Carboxy-4-methylthiazol-5(2H)-ylidene]ethyl phosphate + Sulfur-carrier protein + 2 H2O (R10247, EC 2.8.1.10). Catalysed by thiazole synthase: MAP4_4015.
5) 2-[(2R,5Z)-2-Carboxy-4-methylthiazol-5(2H)-ylidene]ethyl phosphate => 2-(2-Carboxy-4-methylthiazol-5-yl)ethyl phosphate. Reaction R09977.
6) New starting compound: Aminoimidazole ribotide => 4-Amino-2-methyl-5-(phosphooxymethyl)pyrimidine. Aminoimidazole ribotide + S-Adenosyl-L-methionine <=> 4-Amino-2-methyl-5-(phosphooxymethyl)pyrimidine + 5'-Deoxyadenosine + L-Methionine + Formate + CO (R03472, EC 4.1.99.17). Catalysed by phosphomethylpyrimidine synthase: MAP4_4028.
7) 4-Amino-2-methyl-5-(phosphooxymethyl)pyrimidine => 4-Amino-5-hydroxymethyl-2-methylpyrimidine diphosphate. ATP + 4-Amino-2-methyl-5-(phosphooxymethyl)pyrimidine <=> ADP + 4-Amino-5-hydroxymethyl-2-methylpyrimidine diphosphate (R04509, EC 2.7.4.7). Catalysed by hydroxymethylpyrimidine/phosphomethylpyrimidine kinase: MAP4_4027.
8) 4-Amino-5-hydroxymethyl-2-methylpyrimidine diphosphate + 2-(2-Carboxy-4-methylthiazol-5-yl)ethyl phosphate => Thiamin monophosphate. 4-Amino-5-hydroxymethyl-2-methylpyrimidine diphosphate + 2-(2-Carboxy-4-methylthiazol-5-yl)ethyl phosphate <=> Thiamin monophosphate + Diphosphate + CO2 (R10712, EC 2.5.1.3). Catalysed by thiamine-phosphate pyrophosphorylase: MAP4_4012.
9) Thiamin monophosphate => Thiamin diphosphate. ATP + Thiamin monophosphate <=> ADP + Thiamin diphosphate (R00617, EC 2.7.4.16). Catalysed by thiamine-monophosphate kinase: MAP4_0783.

Reaction sequence 2 (genes listed for only part of it):
1) 5-(2-Hydroxyethyl)-4-methylthiazole => 4-Methyl-5-(2-phosphooxyethyl)thiazole. Reaction R04448.
2) New starting compound: 4-Amino-5-hydroxymethyl-2-methylpyrimidine => 4-Amino-2-methyl-5-(phosphooxymethyl)pyrimidine. ATP + 4-Amino-5-hydroxymethyl-2-methylpyrimidine <=> ADP + 4-Amino-2-methyl-5-(phosphooxymethyl)pyrimidine (R03471, EC 2.7.1.49). Catalysed by hydroxymethylpyrimidine/phosphomethylpyrimidine kinase: MAP4_4027.
3) 4-Amino-2-methyl-5-(phosphooxymethyl)pyrimidine => 4-Amino-5-hydroxymethyl-2-methylpyrimidine diphosphate. Reaction R04509 (MAP4_4027), as in step 7 of reaction sequence 1.
4) 4-Amino-5-hydroxymethyl-2-methylpyrimidine diphosphate + 4-Methyl-5-(2-phosphooxyethyl)thiazole => Thiamin monophosphate. 4-Amino-5-hydroxymethyl-2-methylpyrimidine diphosphate + 4-Methyl-5-(2-phosphooxyethyl)thiazole <=> Diphosphate + Thiamin monophosphate (R03223, EC 2.5.1.3). Catalysed by thiamine-phosphate pyrophosphorylase: MAP4_4012.

Further reactions:
- Thiamin monophosphate => Thiamine. Thiamin monophosphate + H2O <=> Thiamine + Orthophosphate (R02135, EC 3.1.3.100). Catalysed by ribosome biogenesis GTPase / thiamine phosphate phosphatase: MAP4_0449.
- Thiamin diphosphate => Thiamin monophosphate. Thiamin diphosphate + H2O <=> Thiamin monophosphate + Orthophosphate (R00615, EC 3.6.1.-). Catalysed by ribosome biogenesis GTPase / thiamine phosphate phosphatase: MAP4_0449.
- Thiamin diphosphate => Thiamin triphosphate. Thiamin diphosphate + ADP <=> Thiamin triphosphate + AMP (R11319, EC 2.7.4.3). Catalysed by adenylate kinase: MAP4_4324.
- D-Glyceraldehyde 3-phosphate + Pyruvate => 1-Deoxy-D-xylulose 5-phosphate. Pyruvate + D-Glyceraldehyde 3-phosphate <=> 1-Deoxy-D-xylulose 5-phosphate + CO2 (R05636, EC 2.2.1.7). Catalysed by 1-deoxy-D-xylulose-5-phosphate synthase: MAP4_1009.
- [Enzyme]-cysteine + L-Cysteine => [Enzyme]-S-sulfanylcysteine. [Enzyme]-cysteine + L-Cysteine <=> [Enzyme]-S-sulfanylcysteine + L-Alanine (R07460, EC 2.8.1.7). Catalysed by cysteine desulfurase: MAP4_0742.

Name of this pathway: Thiamine metabolism - Mycobacterium avium subsp. paratuberculosis MAP4
KEGG pathway mao00730
Class: Metabolism > Metabolism of cofactors and vitamins
